D2M02 (sirno/niche_expansion_data): Cofactor and Prosthetic Group Biosynthesis
Organism: an organism or community that the file does not name
147 reactions and 132 genes.
The model file names no subsystems; reactions are grouped by the subsystem or pathway that their identifiers have in BiGG, VMH, KEGG or MetaCyc, so a group may be only a fragment of its pathway.

reaction | equation | compartment | EC | gene rule | PMID
ADCS: 4-amino-4-deoxychorismate synthase | Chorismate + L-Glutamine -> 4-amino-4-deoxychorismate + L-Glutamate | cytosol | 2.6.1.85 | SEED_fig_6666666_304731_peg_2152 or (SEED_fig_6666666_304731_peg_1031 and SEED_fig_6666666_304731_peg_2152) | -
ADCL: 4-aminobenzoate synthase | 4-amino-4-deoxychorismate -> 4-Aminobenzoate + H+ + Pyruvate | cytosol | 4.1.3.38 | SEED_fig_6666666_304731_peg_540 or SEED_fig_6666666_304731_peg_541 | -
DHPS2: Dihydropteroate synthase | 4-Aminobenzoate + 6-hydroxymethyl-dihydropterin pyrophosphate -> Dihydropteroate + Diphosphate | cytosol | 2.5.1.15 | SEED_fig_6666666_304731_peg_1313 | -
DHFS: Dihydrofolate synthase | ATP + Dihydropteroate + L-Glutamate -> ADP + 7,8-Dihydrofolate + H+ + Phosphate | cytosol | 6.3.2.17 | SEED_fig_6666666_304731_peg_2960 | -
DHFR: Dihydrofolate reductase | 7,8-Dihydrofolate + H+ + Nicotinamide adenine dinucleotide phosphate - reduced <-> Nicotinamide adenine dinucleotide phosphate + 5,6,7,8-Tetrahydrofolate | cytosol | 1.5.1.3 | SEED_fig_6666666_304731_peg_216 or SEED_fig_6666666_304731_peg_353 | -
DXPS: 1-deoxy-D-xylulose 5-phosphate synthase | Glyceraldehyde 3-phosphate + H+ + Pyruvate -> CO2 + 1-deoxy-D-xylulose 5-phosphate | cytosol | 2.2.1.7 | SEED_fig_6666666_304731_peg_137 | -
DXPRIi: 1-deoxy-D-xylulose reductoisomerase | 1-deoxy-D-xylulose 5-phosphate + H+ + Nicotinamide adenine dinucleotide phosphate - reduced -> 2-C-methyl-D-erythritol 4-phosphate + Nicotinamide adenine dinucleotide phosphate | cytosol | 1.1.1.267 | SEED_fig_6666666_304731_peg_774 | -
MEPCT: 2-C-methyl-D-erythritol 4-phosphate cytidylyltransferase | 2-C-methyl-D-erythritol 4-phosphate + CTP + H+ -> 4-(cytidine 5'-diphospho)-2-C-methyl-D-erythritol + Diphosphate | cytosol | 2.7.7.60 | SEED_fig_6666666_304731_peg_25 | -
CDPMEK: 4-(cytidine 5'-diphospho)-2-C-methyl-D-erythritol kinase | 4-(cytidine 5'-diphospho)-2-C-methyl-D-erythritol + ATP -> 2-phospho-4-(cytidine 5'-diphospho)-2-C-methyl-D-erythritol + ADP + H+ | cytosol | 2.7.1.148 | SEED_fig_6666666_304731_peg_1144 | -
MECDPS: 2-C-methyl-D-erythritol 2,4-cyclodiphosphate synthase | 2-phospho-4-(cytidine 5'-diphospho)-2-C-methyl-D-erythritol -> 2-C-methyl-D-erythritol 2,4-cyclodiphosphate + CMP | cytosol | 4.6.1.12 | SEED_fig_6666666_304731_peg_26 | -
MECDPDH2: 2C-methyl-D-erythritol 2,4 cyclodiphosphate dehydratase | 2-C-methyl-D-erythritol 2,4-cyclodiphosphate + Nicotinamide adenine dinucleotide - reduced -> 1-hydroxy-2-methyl-2-(E)-butenyl 4-diphosphate + H2O + Nicotinamide adenine dinucleotide | cytosol | - | SEED_fig_6666666_304731_peg_911 | -
DMPPS: 1-hydroxy-2-methyl-2-(E)-butenyl 4-diphosphate reductase (dmpp) | H+ + 1-hydroxy-2-methyl-2-(E)-butenyl 4-diphosphate + Nicotinamide adenine dinucleotide - reduced -> Dimethylallyl diphosphate + H2O + Nicotinamide adenine dinucleotide | cytosol | 1.17.1.2 | SEED_fig_6666666_304731_peg_2742 or SEED_fig_6666666_304731_peg_507 | -
DMATT: Dimethylallyltranstransferase | Dimethylallyl diphosphate + Isopentenyl diphosphate -> Geranyl diphosphate + Diphosphate | cytosol | 2.5.1.1 | SEED_fig_6666666_304731_peg_138 | -
GRTT: Geranyltranstransferase | Geranyl diphosphate + Isopentenyl diphosphate -> Farnesyl diphosphate + Diphosphate | cytosol | 2.5.1.10 | SEED_fig_6666666_304731_peg_138 | -
HEMEOS: Heme O synthase | Farnesyl diphosphate + H2O + Protoheme -> Heme O + Diphosphate | cytosol | 2.5.1.- | SEED_fig_6666666_304731_peg_408 | -
OCTDPS: Octaprenyl pyrophosphate synthase | Farnesyl diphosphate + 5 Isopentenyl diphosphate -> All-trans-Octaprenyl diphosphate + 5 Diphosphate | cytosol | 2.5.1.90 | SEED_fig_6666666_304731_peg_212 | -
DHNAOT4: 1,4-dihydroxy-2-naphthoate octaprenyltransferase | 1,4-Dihydroxy-2-naphthoate + H+ + All-trans-Octaprenyl diphosphate -> 2-Demethylmenaquinol 8 + CO2 + Diphosphate | cytosol | 2.5.1.74 | SEED_fig_6666666_304731_peg_2540 | -
AMMQLT8: S-adenosylmethione:2-demthylmenaquinole methyltransferase (menaquinone 8) | 2-Demethylmenaquinol 8 + S-Adenosyl-L-methionine -> S-Adenosyl-L-homocysteine + H+ + Menaquinol 8 | cytosol | 2.1.1.163 | SEED_fig_6666666_304731_peg_1475 | -
HBZOPT: Hydroxybenzoate octaprenyltransferase | 4-Hydroxybenzoate + All-trans-Octaprenyl diphosphate -> 3-Octaprenyl-4-hydroxybenzoate + Diphosphate | cytosol | 2.5.1.39 | SEED_fig_6666666_304731_peg_2672 | -
OPHBDC: Octaprenyl-hydroxybenzoate decarboxylase | 3-Octaprenyl-4-hydroxybenzoate + H+ -> 2-Octaprenylphenol + CO2 | cytosol | 4.1.1.98 | SEED_fig_6666666_304731_peg_2242 | -
OPHHX: 2-Octaprenylphenol hydroxylase | 2-Octaprenylphenol + 0.5 O2 -> 2-Octaprenyl-6-hydroxyphenol | cytosol | - | SEED_fig_6666666_304731_peg_1473 | -
UDCPDPS: Undecaprenyl diphosphate synthase | Farnesyl diphosphate + 8 Isopentenyl diphosphate -> 8 Diphosphate + Undecaprenyl diphosphate | cytosol | 2.5.1, 2.5.1.31, 2.5.1. | SEED_fig_6666666_304731_peg_772 | -
IPDPS: 1-hydroxy-2-methyl-2-(E)-butenyl 4-diphosphate reductase (ipdp) | H+ + 1-hydroxy-2-methyl-2-(E)-butenyl 4-diphosphate + Nicotinamide adenine dinucleotide - reduced -> H2O + Isopentenyl diphosphate + Nicotinamide adenine dinucleotide | cytosol | 1.17.1.2 | SEED_fig_6666666_304731_peg_2742 or SEED_fig_6666666_304731_peg_507 | -
MECDPDH5: 2C-methyl-D-erythritol 2,4 cyclodiphosphate dehydratase | 2-C-methyl-D-erythritol 2,4-cyclodiphosphate + 2 Flavodoxin reduced + H+ -> 2 Flavodoxin semi oxidized + 1-hydroxy-2-methyl-2-(E)-butenyl 4-diphosphate + H2O | cytosol | - | (SEED_fig_6666666_304731_peg_179 and SEED_fig_6666666_304731_peg_911) or (SEED_fig_6666666_304731_peg_789 and SEED_fig_6666666_304731_peg_911) | -
PDX5PS: Pyridoxine 5'-phosphate synthase | 1-deoxy-D-xylulose 5-phosphate + Nicotinamide adenine dinucleotide + O-Phospho-4-hydroxy-L-threonine -> CO2 + H+ + 2 H2O + Nicotinamide adenine dinucleotide - reduced + Pyridoxine 5'-phosphate + Phosphate | cytosol | - | SEED_fig_6666666_304731_peg_160 and SEED_fig_6666666_304731_peg_200 | -
PDX5POi: Pyridoxine 5'-phosphate oxidase | O2 + Pyridoxine 5'-phosphate -> Hydrogen peroxide + Pyridoxal 5'-phosphate | cytosol | 1.4.3.5 | SEED_fig_6666666_304731_peg_16 | -
ALATA_D2: D-alanine transaminase | D-Alanine + Pyridoxal 5'-phosphate -> Pyridoxamine 5'-phosphate + Pyruvate | cytosol | - | SEED_fig_6666666_304731_peg_3433 | -
HYPOE: Hypothetical enyme | H2O + Pyridoxamine 5'-phosphate -> Phosphate + Pyridoxamine | cytosol | 3.1.3.74 | - | -
PYAM5PO: Pyridoxamine 5'-phosphate oxidase | H2O + O2 + Pyridoxamine 5'-phosphate -> Hydrogen peroxide + Ammonium + Pyridoxal 5'-phosphate | cytosol | 1.4.3.5 | SEED_fig_6666666_304731_peg_16 | -
ALATA_L2: Alanine transaminase | L-Alanine + Pyridoxal 5'-phosphate -> Pyridoxamine 5'-phosphate + Pyruvate | cytosol | - | SEED_fig_6666666_304731_peg_3433 | -
THZPSN: Thiazole phosphate synthesis | ATP + L-Cysteine + 1-deoxy-D-xylulose 5-phosphate + L-Tyrosine -> 4-Methyl-5-(2-phosphoethyl)-thiazole + L-Alanine + AMP + CO2 + H+ + H2O + Diphosphate + 4-Hydroxy-benzyl alcohol | cytosol | - | SEED_fig_6666666_304731_peg_2516 or SEED_fig_6666666_304731_peg_2870 or SEED_fig_6666666_304731_peg_369 or (SEED_fig_6666666_304731_peg_142 and SEED_fig_6666666_304731_peg_2371 and SEED_fig_6666666_304731_peg_369) or (SEED_fig_6666666_304731_peg_142 and SEED_fig_6666666_304731_peg_369 and SEED_fig_6666666_304731_peg_653) or (SEED_fig_6666666_304731_peg_2371 and SEED_fig_6666666_304731_peg_369 and SEED_fig_6666666_304731_peg_653) or (SEED_fig_6666666_304731_peg_142 and SEED_fig_6666666_304731_peg_2371 and SEED_fig_6666666_304731_peg_369 and SEED_fig_6666666_304731_peg_653) | -
TMPPP: Thiamine-phosphate diphosphorylase | 2-Methyl-4-amino-5-hydroxymethylpyrimidine diphosphate + 4-Methyl-5-(2-phosphoethyl)-thiazole + H+ -> Diphosphate + Thiamin monophosphate | cytosol | 2.5.1.3 | SEED_fig_6666666_304731_peg_368 | -
TMPK: Thiamine-phosphate kinase | ATP + Thiamin monophosphate -> ADP + Thiamine diphosphate | cytosol | 2.7.4.16 | SEED_fig_6666666_304731_peg_142 or SEED_fig_6666666_304731_peg_2516 | -
TDP: Thiamin pyrophosphatase | H2O + Thiamine diphosphate -> H+ + Phosphate + Thiamin monophosphate | cytosol | 3.6.1.15 | SEED_fig_6666666_304731_peg_2623 | -
THZPSN3: Thiazole phosphate synthesis | ATP + Dehydroglycine + 1-deoxy-D-xylulose 5-phosphate + H+ + IscS with bound sulfur + Nicotinamide adenine dinucleotide phosphate - reduced -> 4-Methyl-5-(2-phosphoethyl)-thiazole + AMP + CO2 + 2 H2O + IscS sulfur acceptor protein + Nicotinamide adenine dinucleotide phosphate + Diphosphate | cytosol | - | SEED_fig_6666666_304731_peg_1370 or (SEED_fig_6666666_304731_peg_142 and SEED_fig_6666666_304731_peg_653) or (SEED_fig_6666666_304731_peg_2371 and SEED_fig_6666666_304731_peg_653) or (SEED_fig_6666666_304731_peg_142 and SEED_fig_6666666_304731_peg_2371 and SEED_fig_6666666_304731_peg_653) | -
ICYSDS: ISC Cysteine desulfuration | L-Cysteine + IscS sulfur acceptor protein -> L-Alanine + IscS with bound sulfur | cytosol | - | SEED_fig_6666666_304731_peg_1370 or SEED_fig_6666666_304731_peg_653 | -
I2FE2SR: ISC [2Fe-2S] regeneration | [2Fe-1S] desulfurated iron-sulfur cluster + IscS with bound sulfur + IscU scaffold protein -> 4 H+ + IscS sulfur acceptor protein + IscU with bound [2Fe-2S] cluster | cytosol | - | SEED_fig_6666666_304731_peg_1370 or (SEED_fig_6666666_304731_peg_652 and SEED_fig_6666666_304731_peg_653) | -
I2FE2SS2: ISC [2Fe-2S] Synthesis II | Flavin adenine dinucleotide reduced + 2 Fe2+ + 2 IscS with bound sulfur + IscU with bound [2Fe-2S] cluster -> Flavin adenine dinucleotide oxidized + 6 H+ + 2 IscS sulfur acceptor protein + IscU with two bound [2Fe-2S] clusters | cytosol | - | SEED_fig_6666666_304731_peg_1370 or (SEED_fig_6666666_304731_peg_2249 and SEED_fig_6666666_304731_peg_652 and SEED_fig_6666666_304731_peg_653) | -
I4FE4SR: ISC [4Fe-4S] Reduction | Flavin adenine dinucleotide reduced + 2 H+ + IscU with two bound [2Fe-2S] clusters -> Flavin adenine dinucleotide oxidized + IscU with bound [4Fe-4S] cluster | cytosol | - | SEED_fig_6666666_304731_peg_1370 or SEED_fig_6666666_304731_peg_652 | -
I4FE4ST: ISC [4Fe-4S] Transfer | 4 H+ + IscU with bound [4Fe-4S] cluster -> [4Fe-4S] iron-sulfur cluster + IscU scaffold protein | cytosol | - | SEED_fig_6666666_304731_peg_1370 or (SEED_fig_6666666_304731_peg_651 and SEED_fig_6666666_304731_peg_652) | -
LIPOS: Lipoate synthase | [4Fe-4S] iron-sulfur cluster + 2 S-Adenosyl-L-methionine + H+ + Nicotinamide adenine dinucleotide + Octanoate (protein bound) -> [2Fe-2S] iron-sulfur cluster + 2 5'-Deoxyadenosine + 2 Fe2+ + Lipoate (protein bound) + 2 L-Methionine + Nicotinamide adenine dinucleotide - reduced | cytosol | - | SEED_fig_6666666_304731_peg_637 | -
BTS5: Biotin synthase | [2Fe-2S] iron-sulfur cluster + S-Adenosyl-L-methionine + Dethiobiotin -> [2Fe-1S] desulfurated iron-sulfur cluster + Biotin + 5'-Deoxyadenosine + H+ + L-Methionine | cytosol | - | SEED_fig_6666666_304731_peg_3395 | -
S2FE2SR: SUF [2Fe-2S] regeneration | [2Fe-1S] desulfurated iron-sulfur cluster + ATP + H2O + SufBCD scaffold complex + SufSE with bound sulfur -> ADP + 5 H+ + Phosphate + SufBCD with bound [2Fe-2S] cluster + SufSE sulfur acceptor complex | cytosol | - | SEED_fig_6666666_304731_peg_2869 | -
S2FE2ST: SUF [2Fe-2S] Transfer | 4 H+ + SufBCD with bound [2Fe-2S] cluster -> [2Fe-2S] iron-sulfur cluster + SufBCD scaffold complex | cytosol | - | - | -
SCYSDS: SUF Cysteine desulfuration | L-Cysteine + SufSE sulfur acceptor complex -> L-Alanine + SufSE with bound sulfur | cytosol | - | SEED_fig_6666666_304731_peg_2869 | -
BTS3r: Biotin synthase | Dethiobiotin + 2 Sulfur <-> Biotin + Hydrogen sulfide | cytosol | 2.8.1.6 | - | -
5DOAN: 5'-deoxyadenosine nuclosidase | 5'-Deoxyadenosine + H2O -> 5'-deoxyribose + Adenine | cytosol | - | SEED_fig_6666666_304731_peg_2066 | -
FCLT: Ferrochelatase | Fe2+ + Protoporphyrin -> 2 H+ + Protoheme | cytosol | 4.99.1.1 | SEED_fig_6666666_304731_peg_597 | -
SHCHF: Sirohydrochlorin ferrochelatase | Fe2+ + Sirohydrochlorin -> 3 H+ + Siroheme | cytosol | 4.99.1.4 | SEED_fig_6666666_304731_peg_2420 or SEED_fig_6666666_304731_peg_658 | -
I2FE2ST: ISC [2Fe-2S] Transfer | 4 H+ + IscU with bound [2Fe-2S] cluster -> [2Fe-2S] iron-sulfur cluster + IscU scaffold protein | cytosol | - | SEED_fig_6666666_304731_peg_1370 or (SEED_fig_6666666_304731_peg_651 and SEED_fig_6666666_304731_peg_652) | -
MOADSUx: MoaD sulfuration (nadh, assumed) | IscS with bound sulfur + MoaD Protein with bound AMP + Nicotinamide adenine dinucleotide - reduced -> AMP + IscS sulfur acceptor protein + MoaD Protein with thiocarboxylate + Nicotinamide adenine dinucleotide | cytosol | - | SEED_fig_6666666_304731_peg_1370 or (SEED_fig_6666666_304731_peg_2366 and SEED_fig_6666666_304731_peg_653) | -
MPTS: Molybdopterin synthase | Cyclic pyranopterin monophosphate + Cu2+ + 2 MoaD Protein with thiocarboxylate -> 5 H+ + 2 MoaD Protein with carboxylate + Molybdopterin | cytosol | - | SEED_fig_6666666_304731_peg_2366 and SEED_fig_6666666_304731_peg_2367 | -
MPTSS: Molybdopterin synthase sulfurylase | ATP + H+ + MoaD Protein with carboxylate -> MoaD Protein with bound AMP + Diphosphate | cytosol | - | SEED_fig_6666666_304731_peg_2870 | -
MPTAT: Molybdopterin adenylyltransferase | ATP + H+ + Molybdopterin -> Adenylated molybdopterin + Diphosphate | cytosol | 2.7.7.75 | SEED_fig_6666666_304731_peg_2364 | -
BMOCOS: Bis-molybdenum cofactor synthase | Molybdenum cofactor + Adenylated molybdopterin -> AMP + Bis-molybdenum cofactor + Cu2+ | cytosol | - | SEED_fig_6666666_304731_peg_2361 | -
BMOGDS1: Bis-molybdopterin guanine dinucleotide synthase (single GDP) | Bis-molybdenum cofactor + GTP + H+ -> Bis-molybdopterin mono-guanine dinucleotide + Diphosphate | cytosol | - | - | -
BMOGDS2: Bis-molybdopterin guanine dinucleotide synthase | Bis-molybdopterin mono-guanine dinucleotide + GTP + H+ -> Bis-molybdopterin guanine dinucleotide + Diphosphate | cytosol | - | - | -
MOCOS: Molybdenum cofactor synthase | 2 H+ + Molybdate + Adenylated molybdopterin -> AMP + Cu2+ + H2O + Molybdenum cofactor | cytosol | - | SEED_fig_6666666_304731_peg_2361 | -
GLUCYS: Gamma-glutamylcysteine synthetase | ATP + L-Cysteine + L-Glutamate -> ADP + Gamma-L-Glutamyl-L-cysteine + H+ + Phosphate | cytosol | 6.3.2.2 | SEED_fig_6666666_304731_peg_3318 | -
GTHS: Glutathione synthetase | ATP + Gamma-L-Glutamyl-L-cysteine + Glycine -> ADP + Reduced glutathione + H+ + Phosphate | cytosol | 6.3.2.3 | SEED_fig_6666666_304731_peg_1214 or SEED_fig_6666666_304731_peg_1880 | -
FALGTHLs: Formaldehyde glutathione ligase (spontaneous) | Formaldehyde + Reduced glutathione <-> Hydroxymethylglutathione | cytosol | 4.4.1.22 | none (spontaneous) | -
FALDH2: Formaldehyde dehydrogenase | Hydroxymethylglutathione + Nicotinamide adenine dinucleotide <-> S-Formylglutathione + H+ + Nicotinamide adenine dinucleotide - reduced | cytosol | 1.1.1, 1.1.1.284 | SEED_fig_6666666_304731_peg_687 | -
SFGTHi: S-Formylglutathione hydralase | S-Formylglutathione + H2O -> Formate + Reduced glutathione + H+ | cytosol | 3.1.2.12 | SEED_fig_6666666_304731_peg_686 | -
GTHOr: Glutathione oxidoreductase | Oxidized glutathione + H+ + Nicotinamide adenine dinucleotide phosphate - reduced <-> 2 Reduced glutathione + Nicotinamide adenine dinucleotide phosphate | cytosol | 1.8.1.7 | SEED_fig_6666666_304731_peg_689 | -
GLUTRS: Glutamyl-tRNA synthetase | ATP + L-Glutamate + TRNA (Glu) -> AMP + L-Glutamyl-tRNA(Glu) + Diphosphate | cytosol | 6.1.1.24 | SEED_fig_6666666_304731_peg_2993 or SEED_fig_6666666_304731_peg_969 | -
GLUTRR: Glutamyl-tRNA reductase | L-Glutamyl-tRNA(Glu) + H+ + Nicotinamide adenine dinucleotide phosphate - reduced -> L-Glutamate 1-semialdehyde + Nicotinamide adenine dinucleotide phosphate + TRNA (Glu) | cytosol | 1.2.1.70 | SEED_fig_6666666_304731_peg_1142 | -
G1SAT: Glutamate-1-semialdehyde aminotransferase | L-Glutamate 1-semialdehyde <-> 5-Amino-4-oxopentanoate | cytosol | 5.4.3.8 | SEED_fig_6666666_304731_peg_1859 or SEED_fig_6666666_304731_peg_2359 | -
PPBNGS: Porphobilinogen synthase | 2 5-Amino-4-oxopentanoate -> H+ + 2 H2O + Porphobilinogen | cytosol | 4.2.1.24 | SEED_fig_6666666_304731_peg_2233 | -
HMBS: Hydroxymethylbilane synthase | H2O + 4 Porphobilinogen -> Hydroxymethylbilane + 4 Ammonium | cytosol | 4.3.1.8 | SEED_fig_6666666_304731_peg_2248 | -
UPP3S: Uroporphyrinogen-III synthase | Hydroxymethylbilane -> H2O + Uroporphyrinogen III | cytosol | 4.2.1.75 | SEED_fig_6666666_304731_peg_2247 | -
UPP3MT: Uroporphyrinogen methyltransferase | 2 S-Adenosyl-L-methionine + Uroporphyrinogen III -> 2 S-Adenosyl-L-homocysteine + Dihydrosirohydrochlorin + H+ | cytosol | 2.1.1.107 | SEED_fig_6666666_304731_peg_2246 or SEED_fig_6666666_304731_peg_2420 or SEED_fig_6666666_304731_peg_658 | -
SHCHD2: Sirohydrochlorin dehydrogenase (NAD) | Dihydrosirohydrochlorin + Nicotinamide adenine dinucleotide -> H+ + Nicotinamide adenine dinucleotide - reduced + Sirohydrochlorin | cytosol | 1.3.1.76 | SEED_fig_6666666_304731_peg_2420 or SEED_fig_6666666_304731_peg_658 | -
UPPDC1: Uroporphyrinogen decarboxylase (uroporphyrinogen III) | 4 H+ + Uroporphyrinogen III -> 4 CO2 + Coproporphyrinogen III | cytosol | 4.1.1.37 | SEED_fig_6666666_304731_peg_2306 | -
CPPPGO: Coproporphyrinogen oxidase (O2 required) | Coproporphyrinogen III + 2 H+ + O2 -> 2 CO2 + 2 H2O + Protoporphyrinogen IX | cytosol | 1.3.3.3 | SEED_fig_6666666_304731_peg_2903 | -
PPPGO: Protoporphyrinogen oxidase (aerobic) | 1.5 O2 + Protoporphyrinogen IX -> 3 H2O + Protoporphyrin | cytosol | 1.3.3.4 | SEED_fig_6666666_304731_peg_1140 or SEED_fig_6666666_304731_peg_2357 | -
CPPPGO2: Oxygen Independent coproporphyrinogen-III oxidase | 2 S-Adenosyl-L-methionine + Coproporphyrinogen III -> 2 CO2 + 2 5'-Deoxyadenosine + 2 L-Methionine + Protoporphyrinogen IX | cytosol | 1.3.99.22 | SEED_fig_6666666_304731_peg_1176 or SEED_fig_6666666_304731_peg_3285 | -
OHPBAT: O-Phospho-4-hydroxy-L-threonine:2-oxoglutarate aminotransferase | L-Glutamate + 2-Oxo-3-hydroxy-4-phosphobutanoate <-> 2-Oxoglutarate + O-Phospho-4-hydroxy-L-threonine | cytosol | 2.6.1.52 | SEED_fig_6666666_304731_peg_510 | -
4HTHRS: 4-Hydroxy-L-threonine synthase | H2O + O-Phospho-4-hydroxy-L-threonine -> 4-Hydroxy-L-threonine + Phosphate | cytosol | 4.2.3.1 | SEED_fig_6666666_304731_peg_955 | -
4HTHRK: 4-Hydroxy-L-threonine kinase | 4-Hydroxy-L-threonine + ATP -> ADP + H+ + O-Phospho-4-hydroxy-L-threonine | cytosol | 2.7.1 | SEED_fig_6666666_304731_peg_956 | -
AMMQT8_2: S-adenosylmethione:2-demethylmenaquinone methyltransferase | 2-Demethylmenaquinone 8 + S-Adenosyl-L-methionine -> S-Adenosyl-L-homocysteine + H+ + Menaquinone 8 | cytosol | - | SEED_fig_6666666_304731_peg_1475 or SEED_fig_6666666_304731_peg_1578 | -
ASPO4: L-aspartate oxidase | L-Aspartate + Menaquinone 8 -> H+ + Iminoaspartate + Menaquinol 8 | cytosol | - | SEED_fig_6666666_304731_peg_150 | -
QULNS: Quinolinate synthase | Dihydroxyacetone phosphate + Iminoaspartate -> 2 H2O + Phosphate + Quinolinate | cytosol | 2.5.1.72 | SEED_fig_6666666_304731_peg_613 | -
NNDPR: Nicotinate-nucleotide diphosphorylase (carboxylating) | 2 H+ + 5-Phospho-alpha-D-ribose 1-diphosphate + Quinolinate -> CO2 + Nicotinate D-ribonucleotide + Diphosphate | cytosol | 2.4.2.19 | SEED_fig_6666666_304731_peg_2095 | -
AMPMS: 4-amino-2-methyl-5-phosphomethylpyrimidine synthetase | 5-amino-1-(5-phospho-D-ribosyl)imidazole + H2O -> 4-Amino-2-methyl-5-phosphomethylpyrimidine + 2 Formate + 4 H+ | cytosol | - | SEED_fig_6666666_304731_peg_372 | -
PMPK: Phosphomethylpyrimidine kinase | 4-Amino-2-methyl-5-phosphomethylpyrimidine + ATP -> 2-Methyl-4-amino-5-hydroxymethylpyrimidine diphosphate + ADP | cytosol | 2.7.4.7 | - | -
2MAHMP: 2-Methyl-4-amino-5-hydroxymethylpyrimidine diphosphatase | 2-Methyl-4-amino-5-hydroxymethylpyrimidine diphosphate + H2O -> 4-Amino-2-methyl-5-phosphomethylpyrimidine + H+ + Phosphate | cytosol | - | SEED_fig_6666666_304731_peg_2623 | -
AMPMS2: 4-amino-2-methyl-5-phosphomethylpyrimidine synthetase | 5-amino-1-(5-phospho-D-ribosyl)imidazole + H2O + Nicotinamide adenine dinucleotide -> 4-Amino-2-methyl-5-phosphomethylpyrimidine + 2 Formate + 3 H+ + Nicotinamide adenine dinucleotide - reduced | cytosol | - | SEED_fig_6666666_304731_peg_372 | -
ASP1DC: Aspartate 1-decarboxylase | L-Aspartate + H+ -> Beta-Alanine + CO2 | cytosol | 4.1.1.15 | SEED_fig_6666666_304731_peg_980 | -
PANTS: Pantothenate synthase | Beta-Alanine + ATP + (R)-Pantoate -> AMP + H+ + (R)-Pantothenate + Diphosphate | cytosol | 6.3.2.1 | SEED_fig_6666666_304731_peg_975 | -
PNTK: Pantothenate kinase | ATP + (R)-Pantothenate -> D-4'-Phosphopantothenate + ADP + H+ | cytosol | 2.7.1.33 | SEED_fig_6666666_304731_peg_3417 | -
PPNCL2: Phosphopantothenate-cysteine ligase | D-4'-Phosphopantothenate + CTP + L-Cysteine -> N-((R)-4-Phosphopantothenoyl)-L-cysteine + CMP + H+ + Diphosphate | cytosol | 6.3.2.5 | SEED_fig_6666666_304731_peg_434 | -
PPCDC: Phosphopantothenoylcysteine decarboxylase | N-((R)-4-Phosphopantothenoyl)-L-cysteine + H+ -> CO2 + Pantetheine 4'-phosphate | cytosol | 4.1.1.36 | SEED_fig_6666666_304731_peg_434 | -
PTPATi: Pantetheine-phosphate adenylyltransferase | ATP + H+ + Pantetheine 4'-phosphate -> Dephospho-CoA + Diphosphate | cytosol | 2.7.7.3 | SEED_fig_6666666_304731_peg_425 | -
DPCOAK: Dephospho-CoA kinase | ATP + Dephospho-CoA -> ADP + Coenzyme A + H+ | cytosol | 2.7.1.24 | SEED_fig_6666666_304731_peg_2119 | -
ASPO3: L-aspartate oxidase | L-Aspartate + Ubiquinone-8 -> H+ + Iminoaspartate + Ubiquinol-8 | cytosol | - | SEED_fig_6666666_304731_peg_150 | -
ASPO5: L-aspartate oxidase | L-Aspartate + Fumarate -> H+ + Iminoaspartate + Succinate | cytosol | 1.5.99 | SEED_fig_6666666_304731_peg_150 | -
ASPO6: L-aspartate oxidase | L-Aspartate + O2 -> H+ + Hydrogen peroxide + Iminoaspartate | cytosol | 1.4.3.16 | SEED_fig_6666666_304731_peg_150 | -
BTS2: Biotin synthase (ala-L producing) | L-Cysteine + Dethiobiotin -> L-Alanine + Biotin + 2 H+ | cytosol | - | SEED_fig_6666666_304731_peg_3395 | -
BTS4: Biotin synthase | S-Adenosyl-L-methionine + Dethiobiotin + Sulfur -> Biotin + 5'-Deoxyadenosine + H+ + L-Methionine | cytosol | 2.8.1.6 | SEED_fig_6666666_304731_peg_3395 | -
CBIAT: Cobinamide adenyltransferase | ATP + Cobinamide + H+ <-> Adenosyl cobinamide + Inorganic triphosphate | cytosol | 2.5.1.17 | SEED_fig_6666666_304731_peg_2766 | -
CBLAT: Cob(I)alamin adenosyltransferase | ATP + Cob(I)alamin + H+ <-> Adenosylcobalamin + Inorganic triphosphate | cytosol | 2.5.1.17 | SEED_fig_6666666_304731_peg_2766 | -
CBIAT_DELETE: Cobinamide adenyltransferase | ATP + Cobinamide + H2O -> Adenosyl cobinamide + Phosphate + Diphosphate | cytosol | - | SEED_fig_6666666_304731_peg_2766 | -
CBLAT_DELETE: Cob(I)alamin adenosyltransferase | ATP + Cob(I)alamin + H2O -> Adenosylcobalamin + Phosphate + Diphosphate | cytosol | 2.5.1.17 | SEED_fig_6666666_304731_peg_2766 | -
CHRPL: Chorismate pyruvate lyase | Chorismate -> 4-Hydroxybenzoate + Pyruvate | cytosol | 4.1.3.40 | SEED_fig_6666666_304731_peg_2673 | -
CPMPS: Cyclic pyranopterin monophosphate synthase | GTP + H2O -> Cyclic pyranopterin monophosphate + Diphosphate | cytosol | 4.1.99.18 | SEED_fig_6666666_304731_peg_2362 and SEED_fig_6666666_304731_peg_2365 | -
DB4PS: 3,4-Dihydroxy-2-butanone-4-phosphate synthase | D-Ribulose 5-phosphate -> 3,4-dihydroxy-2-butanone 4-phosphate + Formate + H+ | cytosol | 4.1.99.12 | SEED_fig_6666666_304731_peg_2980 or SEED_fig_6666666_304731_peg_3458 | -
RBFSa: Riboflavin synthase | 4-(1-D-Ribitylamino)-5-aminouracil + 3,4-dihydroxy-2-butanone 4-phosphate -> 6,7-Dimethyl-8-(1-D-ribityl)lumazine + 2 H2O + Phosphate | cytosol | 2.5.1.78 | SEED_fig_6666666_304731_peg_2514 | -
RBFSb: Riboflavin synthase | 2 6,7-Dimethyl-8-(1-D-ribityl)lumazine -> 4-(1-D-Ribitylamino)-5-aminouracil + Riboflavin | cytosol | 2.5.1.9 | SEED_fig_6666666_304731_peg_2514 or SEED_fig_6666666_304731_peg_2981 | -
FLVR: Flavin reductase | H+ + Nicotinamide adenine dinucleotide phosphate - reduced + Riboflavin -> Nicotinamide adenine dinucleotide phosphate + Reduced riboflavin | cytosol | 1.5.1.41 | SEED_fig_6666666_304731_peg_2243 or SEED_fig_6666666_304731_peg_2649 or SEED_fig_6666666_304731_peg_3124 or (SEED_fig_6666666_304731_peg_3124 and SEED_fig_6666666_304731_peg_3125) | -
FLVRx: Flavin reductase (NAD) | H+ + Nicotinamide adenine dinucleotide - reduced + Riboflavin -> Nicotinamide adenine dinucleotide + Reduced riboflavin | cytosol | 1.5.1.41 | SEED_fig_6666666_304731_peg_2243 or SEED_fig_6666666_304731_peg_2649 | -
RBFK: Riboflavin kinase | ATP + Riboflavin -> ADP + FMN + H+ | cytosol | 2.7.1.26 | SEED_fig_6666666_304731_peg_2746 | -
FMNAT: FMN adenylyltransferase | ATP + FMN + H+ -> Flavin adenine dinucleotide oxidized + Diphosphate | cytosol | 2.7.7.2 | SEED_fig_6666666_304731_peg_2746 | -
FMNRx: FMN reductase | FMN + H+ + Nicotinamide adenine dinucleotide - reduced -> Reduced FMN + Nicotinamide adenine dinucleotide | cytosol | 1.5.1.42 | SEED_fig_6666666_304731_peg_2000 or SEED_fig_6666666_304731_peg_2243 | -
FMNRx2: FMN reductase | FMN + H+ + Nicotinamide adenine dinucleotide phosphate - reduced -> Reduced FMN + Nicotinamide adenine dinucleotide phosphate | cytosol | 1.5.1.39 | SEED_fig_6666666_304731_peg_2243 or SEED_fig_6666666_304731_peg_3124 or (SEED_fig_6666666_304731_peg_3124 and SEED_fig_6666666_304731_peg_3125) | -
E4PD: Erythrose 4-phosphate dehydrogenase | D-Erythrose 4-phosphate + H2O + Nicotinamide adenine dinucleotide <-> 4-Phospho-D-erythronate + 2 H+ + Nicotinamide adenine dinucleotide - reduced | cytosol | 1.2.1.72 | SEED_fig_6666666_304731_peg_1382 or SEED_fig_6666666_304731_peg_1924 or SEED_fig_6666666_304731_peg_502 | -
PERD: Erythronate 4-phosphate (4per) dehydrogenase | 4-Phospho-D-erythronate + Nicotinamide adenine dinucleotide <-> H+ + Nicotinamide adenine dinucleotide - reduced + 2-Oxo-3-hydroxy-4-phosphobutanoate | cytosol | 1.1.1.290 | SEED_fig_6666666_304731_peg_1910 | -
FADRx: FAD reductase | Flavin adenine dinucleotide oxidized + H+ + Nicotinamide adenine dinucleotide - reduced -> Flavin adenine dinucleotide reduced + Nicotinamide adenine dinucleotide | cytosol | 1.5.1.45 | SEED_fig_6666666_304731_peg_2243 | -
FADRx2: FAD reductase | Flavin adenine dinucleotide oxidized + H+ + Nicotinamide adenine dinucleotide phosphate - reduced -> Flavin adenine dinucleotide reduced + Nicotinamide adenine dinucleotide phosphate | cytosol | 1.5.1.45 | SEED_fig_6666666_304731_peg_3124 or (SEED_fig_6666666_304731_peg_3124 and SEED_fig_6666666_304731_peg_3125) | -
FE3Ri: Fe(III) reduction | Flavin adenine dinucleotide reduced + 2 Fe3+ -> Flavin adenine dinucleotide oxidized + 2 Fe2+ + 2 H+ | cytosol | - | SEED_fig_6666666_304731_peg_2243 | -
GDPDPK: GDP diphosphokinase | ATP + GDP -> AMP + H+ + Guanosine 3',5'-bis(diphosphate) | cytosol | 2.7.6.5 | SEED_fig_6666666_304731_peg_164 or SEED_fig_6666666_304731_peg_677 | -
PPGPPDP: Guanosine-3',5'-bis(diphosphate) 3'-diphosphatase | H2O + Guanosine 3',5'-bis(diphosphate) -> GDP + Diphosphate | cytosol | 3.1.7.2 | SEED_fig_6666666_304731_peg_677 | -
GTHRDHpp: Glutathione hydralase (periplasmic) | Reduced glutathione + H2O -> Cys-Gly + L-Glutamate | periplasm | 3.4.19, 3.4.19.13 | SEED_fig_6666666_304731_peg_53 | -
GTPCI: GTP cyclohydrolase I | GTP + H2O -> 2-Amino-4-hydroxy-6-(erythro-1,2,3-trihydroxypropyl)dihydropteridine triphosphate + Formate + H+ | cytosol | 3.5.4.16 | - | -
DNTPPA: Dihydroneopterin triphosphate pyrophosphatase | 2-Amino-4-hydroxy-6-(erythro-1,2,3-trihydroxypropyl)dihydropteridine triphosphate + H2O -> Dihydroneopterin monophosphate + H+ + Diphosphate | cytosol | 3.6.1.67 | SEED_fig_6666666_304731_peg_1023 or SEED_fig_6666666_304731_peg_2122 or SEED_fig_6666666_304731_peg_3077 or SEED_fig_6666666_304731_peg_894 | -
DNMPPA: Dihydroneopterin monophosphate dephosphorylase | Dihydroneopterin monophosphate + H2O -> Dihydroneopterin + Phosphate | cytosol | 3.6.1.- | SEED_fig_6666666_304731_peg_1023 or SEED_fig_6666666_304731_peg_3077 or SEED_fig_6666666_304731_peg_894 | -
DHNPA2r: Dihydroneopterin aldolase reversible | Dihydroneopterin <-> 6-hydroxymethyl dihydropterin + Glycolaldehyde | cytosol | 4.1.2.25 | SEED_fig_6666666_304731_peg_1626 | -
HPPK2: 6-hydroxymethyl-dihydropterin pyrophosphokinase | 6-hydroxymethyl dihydropterin + ATP -> 6-hydroxymethyl-dihydropterin pyrophosphate + AMP + H+ | cytosol | 2.7.6.3 | SEED_fig_6666666_304731_peg_973 | -
GTPCII2: GTP cyclohydrolase II (25drapp) | GTP + 3 H2O -> 2,5-Diamino-6-(ribosylamino)-4-(3H)-pyrimidinone 5'-phosphate + Formate + 2 H+ + Diphosphate | cytosol | 3.5.4.25 | SEED_fig_6666666_304731_peg_3458 | -
DHPPDA2: Diaminohydroxyphosphoribosylaminopryrimidine deaminase (25drapp) | 2,5-Diamino-6-(ribosylamino)-4-(3H)-pyrimidinone 5'-phosphate + H+ + H2O -> 5-Amino-6-(5'-phosphoribosylamino)uracil + Ammonium | cytosol | 3.5.4.26 | SEED_fig_6666666_304731_peg_2982 | -
APRAUR: 5-amino-6-(5-phosphoribosylamino)uracil reductase | 5-Amino-6-(5'-phosphoribosylamino)uracil + H+ + Nicotinamide adenine dinucleotide phosphate - reduced -> 5-Amino-6-(5'-phosphoribitylamino)uracil + Nicotinamide adenine dinucleotide phosphate | cytosol | 1.1.1.193 | SEED_fig_6666666_304731_peg_2982 | -
PMDPHT: Pyrimidine phosphatase | 5-Amino-6-(5'-phosphoribitylamino)uracil + H2O -> 4-(1-D-Ribitylamino)-5-aminouracil + Phosphate | cytosol | 3.1.3.- | SEED_fig_6666666_304731_peg_293 | -
GTPDPK: GTP diphosphokinase | ATP + GTP -> AMP + Guanosine 3'-diphosphate 5'-triphosphate + H+ | cytosol | 2.7.6.5 | SEED_fig_6666666_304731_peg_164 | -
GDPTPDP: Guanosine 3'-diphosphate 5'-triphosphate 3'-diphosphatase | Guanosine 3'-diphosphate 5'-triphosphate + H2O -> GTP + Diphosphate | cytosol | 3.1.7.2 | SEED_fig_6666666_304731_peg_677 | -
GTPDPDP: Guanosine-5'-triphosphate,3'-diphosphate diphosphatase | Guanosine 3'-diphosphate 5'-triphosphate + H2O -> H+ + Phosphate + Guanosine 3',5'-bis(diphosphate) | cytosol | 3.6.1.40 | SEED_fig_6666666_304731_peg_2238 | -
HMPK1: Hydroxymethylpyrimidine kinase (ATP) | 4-Amino-5-hydroxymethyl-2-methylpyrimidine + ATP -> 4-Amino-2-methyl-5-phosphomethylpyrimidine + ADP + H+ | cytosol | 2.7.1.49 | SEED_fig_6666666_304731_peg_1330 | -
LIPOCT: Lipoyl(octanoyl) transferase | H+ + Octanoyl-ACP (n-C8:0ACP) -> Acyl carrier protein + Octanoate (protein bound) | cytosol | - | SEED_fig_6666666_304731_peg_636 | -
MOHMT: 3-methyl-2-oxobutanoate hydroxymethyltransferase | 3-Methyl-2-oxobutanoate + H2O + 5,10-Methylenetetrahydrofolate -> 2-Dehydropantoate + 5,6,7,8-Tetrahydrofolate | cytosol | 2.1.2.11 | SEED_fig_6666666_304731_peg_974 | -
DPR: 2-dehydropantoate 2-reductase | 2-Dehydropantoate + H+ + Nicotinamide adenine dinucleotide phosphate - reduced -> Nicotinamide adenine dinucleotide phosphate + (R)-Pantoate | cytosol | 1.1.1.169 | SEED_fig_6666666_304731_peg_143 or SEED_fig_6666666_304731_peg_2018 | -
NADDP: NAD diphosphatase | H2O + Nicotinamide adenine dinucleotide -> AMP + 2 H+ + NMN | cytosol | 3.6.1.9 | SEED_fig_6666666_304731_peg_1170 or SEED_fig_6666666_304731_peg_1328 | -
NMNAT: Nicotinamide-nucleotide adenylyltransferase | ATP + H+ + NMN -> Nicotinamide adenine dinucleotide + Diphosphate | cytosol | 2.7.7.18 | SEED_fig_6666666_304731_peg_3356 or SEED_fig_6666666_304731_peg_628 | -
NADK: NAD kinase | ATP + Nicotinamide adenine dinucleotide -> ADP + H+ + Nicotinamide adenine dinucleotide phosphate | cytosol | 2.7.1.23 | SEED_fig_6666666_304731_peg_1893 | -
NADS1: NAD synthase (nh3) | ATP + Deamino-NAD+ + Ammonium -> AMP + H+ + Nicotinamide adenine dinucleotide + Diphosphate | cytosol | 6.3.1.5 | SEED_fig_6666666_304731_peg_2733 | -
NMNR: Nmn hydrolysis | H2O + NMN -> Phosphate + N Ribosylnicotinamide C11H15N2O5 | extracellular space | 3.1.3.5 | SEED_fig_6666666_304731_peg_3125 | -
NNAM: Nicotinamidase | H2O + Nicotinamide -> Nicotinate + Ammonium | cytosol | 3.5.1.19 | SEED_fig_6666666_304731_peg_1886 | -
NPHS: Naphthoate synthase | O-Succinylbenzoyl-CoA -> Coenzyme A + 1,4-Dihydroxy-2-naphthoate | cytosol | 4.1.3.36 | SEED_fig_6666666_304731_peg_1011 | -
PYDXK: Pyridoxal kinase | ATP + Pyridoxal -> ADP + H+ + Pyridoxal 5'-phosphate | cytosol | 2.7.1.35 | - | -
TYRL: Tyrosine lyase | S-Adenosyl-L-methionine + Nicotinamide adenine dinucleotide phosphate - reduced + L-Tyrosine -> P-Cresol + 5'-Deoxyadenosine + Dehydroglycine + H+ + L-Methionine + Nicotinamide adenine dinucleotide phosphate | cytosol | 4.1.99.19 | SEED_fig_6666666_304731_peg_369 | -

Genes: SEED_fig_6666666_304731_peg_2623, SEED_fig_6666666_304731_peg_956, SEED_fig_6666666_304731_peg_955, SEED_fig_6666666_304731_peg_2066, SEED_fig_6666666_304731_peg_540, SEED_fig_6666666_304731_peg_541, SEED_fig_6666666_304731_peg_2152, SEED_fig_6666666_304731_peg_1031, SEED_fig_6666666_304731_peg_3433, SEED_fig_6666666_304731_peg_1475, SEED_fig_6666666_304731_peg_1578, SEED_fig_6666666_304731_peg_372, SEED_fig_6666666_304731_peg_2982, SEED_fig_6666666_304731_peg_980, SEED_fig_6666666_304731_peg_150, SEED_fig_6666666_304731_peg_2361, SEED_fig_6666666_304731_peg_3395, SEED_fig_6666666_304731_peg_2766, SEED_fig_6666666_304731_peg_1144, SEED_fig_6666666_304731_peg_2673, SEED_fig_6666666_304731_peg_2362, SEED_fig_6666666_304731_peg_2365, SEED_fig_6666666_304731_peg_2903, SEED_fig_6666666_304731_peg_1176, SEED_fig_6666666_304731_peg_3285, SEED_fig_6666666_304731_peg_2980, SEED_fig_6666666_304731_peg_3458, SEED_fig_6666666_304731_peg_216, SEED_fig_6666666_304731_peg_353, SEED_fig_6666666_304731_peg_2960, SEED_fig_6666666_304731_peg_2540, SEED_fig_6666666_304731_peg_1626, SEED_fig_6666666_304731_peg_1313, SEED_fig_6666666_304731_peg_138, SEED_fig_6666666_304731_peg_2742, SEED_fig_6666666_304731_peg_507, SEED_fig_6666666_304731_peg_1023, SEED_fig_6666666_304731_peg_3077, SEED_fig_6666666_304731_peg_894, SEED_fig_6666666_304731_peg_2122, SEED_fig_6666666_304731_peg_2119, SEED_fig_6666666_304731_peg_143, SEED_fig_6666666_304731_peg_2018, SEED_fig_6666666_304731_peg_774, SEED_fig_6666666_304731_peg_137, SEED_fig_6666666_304731_peg_1382, SEED_fig_6666666_304731_peg_1924, SEED_fig_6666666_304731_peg_502, SEED_fig_6666666_304731_peg_2243, SEED_fig_6666666_304731_peg_3124, SEED_fig_6666666_304731_peg_3125, SEED_fig_6666666_304731_peg_687, SEED_fig_6666666_304731_peg_597, SEED_fig_6666666_304731_peg_2649, SEED_fig_6666666_304731_peg_2746, SEED_fig_6666666_304731_peg_2000, SEED_fig_6666666_304731_peg_1859, SEED_fig_6666666_304731_peg_2359, SEED_fig_6666666_304731_peg_164, SEED_fig_6666666_304731_peg_677, SEED_fig_6666666_304731_peg_3318, SEED_fig_6666666_304731_peg_1142, SEED_fig_6666666_304731_peg_2993, SEED_fig_6666666_304731_peg_969, SEED_fig_6666666_304731_peg_689, SEED_fig_6666666_304731_peg_53, SEED_fig_6666666_304731_peg_1214, SEED_fig_6666666_304731_peg_1880, SEED_fig_6666666_304731_peg_2238, SEED_fig_6666666_304731_peg_2672, SEED_fig_6666666_304731_peg_408, SEED_fig_6666666_304731_peg_2248, SEED_fig_6666666_304731_peg_1330, SEED_fig_6666666_304731_peg_973, SEED_fig_6666666_304731_peg_1370, SEED_fig_6666666_304731_peg_652, SEED_fig_6666666_304731_peg_653, SEED_fig_6666666_304731_peg_2249, SEED_fig_6666666_304731_peg_651, SEED_fig_6666666_304731_peg_636, SEED_fig_6666666_304731_peg_637, SEED_fig_6666666_304731_peg_911, SEED_fig_6666666_304731_peg_179, SEED_fig_6666666_304731_peg_789, SEED_fig_6666666_304731_peg_26, SEED_fig_6666666_304731_peg_25, SEED_fig_6666666_304731_peg_2366, SEED_fig_6666666_304731_peg_974, SEED_fig_6666666_304731_peg_2364, SEED_fig_6666666_304731_peg_2367, SEED_fig_6666666_304731_peg_2870, SEED_fig_6666666_304731_peg_1170, SEED_fig_6666666_304731_peg_1328, SEED_fig_6666666_304731_peg_1893, SEED_fig_6666666_304731_peg_2733, SEED_fig_6666666_304731_peg_3356, SEED_fig_6666666_304731_peg_628, SEED_fig_6666666_304731_peg_1886, SEED_fig_6666666_304731_peg_2095, SEED_fig_6666666_304731_peg_1011, SEED_fig_6666666_304731_peg_212, SEED_fig_6666666_304731_peg_510, SEED_fig_6666666_304731_peg_2242, SEED_fig_6666666_304731_peg_1473, SEED_fig_6666666_304731_peg_975, SEED_fig_6666666_304731_peg_16, SEED_fig_6666666_304731_peg_160, SEED_fig_6666666_304731_peg_200, SEED_fig_6666666_304731_peg_1910, SEED_fig_6666666_304731_peg_293, SEED_fig_6666666_304731_peg_3417, SEED_fig_6666666_304731_peg_2233, SEED_fig_6666666_304731_peg_434, SEED_fig_6666666_304731_peg_1140, SEED_fig_6666666_304731_peg_2357, SEED_fig_6666666_304731_peg_425, SEED_fig_6666666_304731_peg_613, SEED_fig_6666666_304731_peg_2514, SEED_fig_6666666_304731_peg_2981, SEED_fig_6666666_304731_peg_2869, SEED_fig_6666666_304731_peg_686, SEED_fig_6666666_304731_peg_2420, SEED_fig_6666666_304731_peg_658, SEED_fig_6666666_304731_peg_2516, SEED_fig_6666666_304731_peg_369, SEED_fig_6666666_304731_peg_142, SEED_fig_6666666_304731_peg_2371, SEED_fig_6666666_304731_peg_368, SEED_fig_6666666_304731_peg_772, SEED_fig_6666666_304731_peg_2246, SEED_fig_6666666_304731_peg_2247, SEED_fig_6666666_304731_peg_2306